One subsystem of AGORA2 Lactobacillus gasseri 202 4, a genome-scale metabolic model of Lactobacillus gasseri 202 4, version 2.01: 3 reactions and 7 genes.
Reactions are grouped by the subsystem they have in other AGORA2 strains.

1. Trimetaphosphate hydrolase
   H2O + Trimetaphosphate <-> H+ + triphosphate(5-)  (cytoplasm)
   Genes: WP_003651323.1

2. triphosphoribosyl-dephospho-CoA synthase
   ATP + Dephospho-CoA + H+ <-> Adenine + 2-(5-triphosphoribosyl)-3-dephospho-CoA  (cytoplasm)
   Genes: HMPREF0890_RS04275 or WP_003650565.1 or WP_003647066.1 or HMPREF0890_RS04300 or HMPREF0890_RS05755

3. Peptide-methionine thioredoxin-disulfide S-oxidoreductase
   H2O + Peptide-L-methionine + Oxidized thioredoxin <-> Peptide-L-methionine (R)-S-oxide + Reduced thioredoxin  (cytoplasm)
   Genes: HMPREF0890_RS04470
   MetaNetX MNXR85179

Subsystem: Others